AGORA 1.03 Corynebacterium durum F0235: Heme synthesis
Organism: Corynebacterium durum F0235
10 reactions and 9 genes.

- L-Glutamate 1-semialdehyde <-> 5-Amino-4-oxopentanoate in the cytosol. glutamate-1-semialdehyde aminotransferase (EC 5.4.3.8), encoded by g.29106.CDS.175.
- 2 5-Amino-4-oxopentanoate -> 2 H2O + H+ + Porphobilinogen in the cytosol. Porphobilinogen Synthase (EC 4.2.1.24), encoded by g.29106.CDS.745.
- H2O + 4 Porphobilinogen -> Hydroxymethylbilane + 4 Ammonium in the cytosol. Hydroxymethylbilane Synthase (EC 2.5.1.61, 4.3.1.8), encoded by g.29106.CDS.735.
- Hydroxymethylbilane -> H2O + Uroporphyrinogen III in the cytosol. Uroporphyrinogen-Iii Synthase (EC 4.2.1.75), encoded by g.29106.CDS.129.
- 4 H+ + Uroporphyrinogen III -> 4 CO2 + Coproporphyrinogen III in the cytosol. Uroporphyrinogen Decarboxylase (Uroporphyrinogen Iii) (EC 4.1.1.37), encoded by g.29106.CDS.721.
- Coproporphyrinogen III + 2 H+ + O2 -> 2 CO2 + 2 H2O + Protoporphyrinogen IX in the cytosol. Coproporphyrinogen Oxidase (O2 Required) (EC 1.3.3.3), encoded by g.29106.CDS.1140.
- 3 O2 + 2 Protoporphyrinogen IX -> 6 H2O + 2 Protoporphyrin in the cytosol. protoporphyrin hydrolase, encoded by g.29106.CDS.838.
- Fe2+ + Protoporphyrin -> 2 H+ + Protoheme in the cytosol. Ferrochelatase, Cytosol, encoded by g.29106.CDS.1655.
- Farnesyl diphosphate + H2O + Protoheme -> Heme O + Diphosphate in the cytosol. Heme O synthase (EC 2.5.1.-), encoded by g.29106.CDS.1108.
- UroporphyrinogenI + 4 H+ -> 4 CO2 + Coproporphyrinogen I in the cytosol. uroporphyrinogen decarboxylase (uroporphyrinogen I), encoded by g.29106.CDS.721.